One subsystem of Path2Models BMID000000141226, a genome-scale metabolic model of Desulfovibrio aespoeensis (strain ATCC 700646 / DSM 10631 / Aspo-2): 12 reactions and 18 genes.
The model assigns no subsystems; reactions are grouped by the KEGG pathway of their KEGG reaction, so a group may be only a fragment of its pathway. Arrows are two-way because the pipeline did not curate directions.

reaction | equation | compartment | EC | gene rule | PMID
chorismate:L-glutamine aminotransferase | chorismate(2-) + L-glutamine zwitterion <=> 4-amino-4-deoxychorismate(1-) + L-glutamate | intracellular | 2.6.1.85 | Daes_3324 or Daes_3325 or MetaCyc_GH9Z_1554_MONOMER or MetaCyc_GH9Z_1679_MONOMER or MetaCyc_GH9Z_1999_MONOMER or MetaCyc_GH9Z_3109_MONOMER or MetaCyc_GH9Z_3387_MONOMER | -
4-amino-4-deoxychorismate pyruvate-lyase | H(+) + pyruvate + 4-aminobenzoate <=> 4-amino-4-deoxychorismate(1-) | intracellular | 4.1.3.38 | Daes_3323 or MetaCyc_GH9Z_2495_MONOMER | -
Tetrahydrofolyl-[Glu](n):L-glutamate gamma-ligase (ADP-forming) | Tetrahydrofolyl-[Glu](n) + ATP + L-glutamate <=> Tetrahydrofolyl-[Glu](n) + ADP + phosphate | intracellular | 6.3.2.17 | Daes_1151 | -
Tetrahydrofolate:L-glutamate gamma-ligase (ADP-forming) | ATP + (6S)-5,6,7,8-tetrahydrofolate + L-glutamate <=> a tetrahydrofolate-glutamate + ADP + phosphate | intracellular | 6.3.2.17 | Daes_1151 | -
7,8-dihydropteroate:L-glutamate ligase (ADP-forming) | H(+) + dihydrofolate(2-) + ADP + phosphate <=> ATP + L-glutamate + 7,8-dihydropteroate | intracellular | 6.3.2.12, 6.3.2.17 | Daes_1151 or MetaCyc_GH9Z_1169_MONOMER | -
2-amino-4-hydroxy-6-hydroxymethyl-7,8-dihydropteridine-diphosphate:4-aminobenzoate 2-amino-4-hydroxydihydropteridine-6-methenyltransferase | 2-Amino-4-hydroxy-6-hydroxymethyl-7,8-dihydropteridine diphosphate + 4-aminobenzoate <=> diphosphate(3-) + 7,8-dihydropteroate | intracellular | 2.5.1.15 | Daes_1256 or MetaCyc_GH9Z_1278_MONOMER | -
2-amino-4-hydroxy-6-hydroxymethyl-7,8-dihydropteridine:4-aminobenzoate 2-amino-4-hydroxydihydropteridine-6-methenyltransferase | H2O + 7,8-dihydropteroate <=> 4-aminobenzoate + 2-amino-6-(hydroxymethyl)-7,8-dihydropteridin-4-ol | intracellular | 2.5.1.15 | Daes_1256 | -
GTP 8,9-lyase (cyclic pyranopterin monophosphate-forming) | H2O + GTP <=> diphosphate(3-) + cyclic pyranopterin monophosphate hydrate | intracellular | 4.1.99.18 | Daes_0922 or Daes_1373 | -
5,6,7,8-tetrahydrofolate:NADP+ oxidoreductase | H(+) + dihydrofolate(2-) + NADPH <=> NADP(+) + (6S)-5,6,7,8-tetrahydrofolate | intracellular | 1.5.1.3 | MetaCyc_GH9Z_2034_MONOMER | -
7-aminomethyl-7-carbaguanine:NADP+ oxidoreductase | 3 H(+) + 7-cyano-7-deazaguanine + 2 NADPH <=> 7-ammoniomethyl-7-deazaguanine + 2 NADP(+) | intracellular | 1.7.1.13 | - | -
2-amino-4-hydroxy-6-(erythro-1,2,3-trihydroxypropyl) dihydropteridine triphosphate lyase | H(+) + triphosphate(4-) + 6-pyruvoyl-5,6,7,8-tetrahydropterin <=> H(+) + 7,8-dihydroneopterin 3'-triphosphate(4-) | intracellular | 4.2.3.12 | Daes_0612 or MetaCyc_GH9Z_616_MONOMER | -
7,8-dihydroneopterin 3'-triphosphate acetaldehyde-lyase (6-carboxy-5,6,7,8-tetrahydropterin and triphosphate-forming) | H(+) + H2O + 7,8-dihydroneopterin 3'-triphosphate(4-) <=> 2 H(+) + 6-carboxy-5,6,7,8-tetrahydropterin + triphosphate(4-) + acetaldehyde | intracellular | 4.1.2.50 | Daes_0612 | -

Genes: Daes_3324, Daes_3325, MetaCyc_GH9Z_1554_MONOMER, MetaCyc_GH9Z_1679_MONOMER, MetaCyc_GH9Z_1999_MONOMER, MetaCyc_GH9Z_3109_MONOMER, MetaCyc_GH9Z_3387_MONOMER, Daes_3323, MetaCyc_GH9Z_2495_MONOMER, Daes_1151, MetaCyc_GH9Z_1169_MONOMER, Daes_1256, MetaCyc_GH9Z_1278_MONOMER, Daes_0612, MetaCyc_GH9Z_616_MONOMER, Daes_0922, Daes_1373, MetaCyc_GH9Z_2034_MONOMER

Subsystem: Folate biosynthesis